Riboflavin metabolism - Klebsiella pneumoniae subsp. pneumoniae KPR0928
KEGG pathway kpq00740
Organism: Klebsiella pneumoniae subsp. pneumoniae KPR0928 (Prokaryotes > Bacteria > Enterobacteria > Klebsiella)
Genes are placed on KEGG's reference pathway by orthology. The organism may not use every step.
Class: Metabolism > Metabolism of cofactors and vitamins

## Riboflavin biosynthesis, plants and bacteria, GTP => riboflavin/FMN/FAD (module M00125, complete in this genome)
(1) GTP => 2,5-Diamino-6-(5-phospho-D-ribosylamino)pyrimidin-4(3H)-one. GTP + 4 H2O <=> Formate + 2,5-Diamino-6-(5-phospho-D-ribosylamino)pyrimidin-4(3H)-one + 2 Orthophosphate (R00425, EC 3.5.4.25). Catalysed by GTP cyclohydrolase II: ribA (KPR0928_10965).
(2) 2,5-Diamino-6-(5-phospho-D-ribosylamino)pyrimidin-4(3H)-one => 5-Amino-6-(5'-phosphoribosylamino)uracil. 2,5-Diamino-6-(5-phospho-D-ribosylamino)pyrimidin-4(3H)-one + H2O <=> 5-Amino-6-(5'-phosphoribosylamino)uracil + Ammonia (R03459, EC 3.5.4.26). Catalysed by diaminohydroxyphosphoribosylaminopyrimidine deaminase / 5-amino-6-(5-phosphoribosylamino)uracil reductase: ribD (KPR0928_05460).
(3) 5-Amino-6-(5'-phosphoribosylamino)uracil => 5-Amino-6-(5'-phospho-D-ribitylamino)uracil. 5-Amino-6-(5'-phospho-D-ribitylamino)uracil + NADP+ <=> 5-Amino-6-(5'-phosphoribosylamino)uracil + NADPH + H+ (R03458, EC 1.1.1.193). Catalysed by diaminohydroxyphosphoribosylaminopyrimidine deaminase / 5-amino-6-(5-phosphoribosylamino)uracil reductase: ribD.
(4) 5-Amino-6-(5'-phospho-D-ribitylamino)uracil => 5-Amino-6-(1-D-ribitylamino)uracil. 5-Amino-6-(5'-phospho-D-ribitylamino)uracil + H2O <=> 5-Amino-6-(1-D-ribitylamino)uracil + Orthophosphate (R07280, EC 3.1.3.104). Catalysed by FMN hydrolase / 5-amino-6-(5-phospho-D-ribitylamino)uracil phosphatase: KPR0928_08470; FMN hydrolase / 5-amino-6-(5-phospho-D-ribitylamino)uracil phosphatase: KPR0928_00845.
(5) New starting compound: D-Ribulose 5-phosphate => L-3,4-Dihydroxybutan-2-one 4-phosphate. D-Ribulose 5-phosphate <=> L-3,4-Dihydroxybutan-2-one 4-phosphate + Formate (R07281, EC 4.1.99.12). Catalysed by 3,4-dihydroxy 2-butanone 4-phosphate synthase: ribB (KPR0928_22330).
(6) 5-Amino-6-(1-D-ribitylamino)uracil + L-3,4-Dihydroxybutan-2-one 4-phosphate => 6,7-Dimethyl-8-(D-ribityl)lumazine. 5-Amino-6-(1-D-ribitylamino)uracil + L-3,4-Dihydroxybutan-2-one 4-phosphate <=> 6,7-Dimethyl-8-(D-ribityl)lumazine + 2 H2O + Orthophosphate (R04457, EC 2.5.1.78). Catalysed by 6,7-dimethyl-8-ribityllumazine synthase: ribH (KPR0928_05465).
(7) 6,7-Dimethyl-8-(D-ribityl)lumazine => Riboflavin. 2 6,7-Dimethyl-8-(D-ribityl)lumazine <=> Riboflavin + 5-Amino-6-(1-D-ribitylamino)uracil (R00066, EC 2.5.1.9). Catalysed by riboflavin synthase: KPR0928_14700.
(8) Riboflavin => FMN. ATP + Riboflavin <=> ADP + FMN (R00549, EC 2.7.1.26). Catalysed by riboflavin kinase / FMN adenylyltransferase: KPR0928_03720.
(9) FMN => FAD. ATP + FMN <=> Diphosphate + FAD (R00161, EC 2.7.7.2). Catalysed by riboflavin kinase / FMN adenylyltransferase: KPR0928_03720.

## Further reactions
  FMN => Riboflavin. FMN + H2O <=> Riboflavin + Orthophosphate (R00548, EC 3.1.3.102, 3.1.3.2). Catalysed by 4-phytase / acid phosphatase: KPR0928_07215; acid phosphatase (class B): KPR0928_01500; acid phosphatase (class A): KPR0928_10600; FMN hydrolase / 5-amino-6-(5-phospho-D-ribitylamino)uracil phosphatase: KPR0928_08470; FMN hydrolase / 5-amino-6-(5-phospho-D-ribitylamino)uracil phosphatase: KPR0928_00845.
  Riboflavin => Reduced riboflavin. Reduced riboflavin + NADP+ <=> Riboflavin + NADPH + H+ (R05707, EC 1.5.1.41). Catalysed by NAD(P)H-flavin reductase: fre (KPR0928_00980).
  FMN => Reduced FMN. Reduced FMN + NAD+ <=> FMN + NADH + H+ (R05705, EC 1.5.1.36, 1.5.1.41). Catalysed by flavin reductase (NADH): hpaC (KPR0928_03210); NAD(P)H-flavin reductase: fre.
  Dimethylallyl phosphate + Reduced FMN => Prenylated FMNH2. Dimethylallyl phosphate + Reduced FMN <=> Prenylated FMNH2 + Orthophosphate (R11225, EC 2.5.1.129). Catalysed by flavin prenyltransferase: KPR0928_18410, KPR0928_20270.
  FMN => Reduced FMN. Reduced FMN + NADP+ <=> FMN + NADPH + H+ (R05706, EC 1.5.1.38). Catalysed by FMN reductase: KPR0928_09170.
  Riboflavin => Reduced riboflavin. Reduced riboflavin + NAD+ <=> Riboflavin + NADH + H+ (R09750, EC 1.5.1.36, 1.5.1.41). Catalysed by flavin reductase (NADH): hpaC; NAD(P)H-flavin reductase: fre.
  FAD => FADH2. FADH2 + NAD+ <=> FAD + NADH + H+ (R09748, EC 1.5.1.36). Catalysed by flavin reductase (NADH): hpaC.
  Dimethylallyl diphosphate => Dimethylallyl phosphate. Dimethylallyl diphosphate + H2O <=> Dimethylallyl phosphate + Orthophosphate (R12896, EC 3.6.1.-). Catalysed by ADP-ribose diphosphatase: nudF (KPR0928_22300), KPR0928_25340; phosphatase NudJ: KPR0928_10230.
  Prenol => Dimethylallyl phosphate. Prenol + ATP <=> Dimethylallyl phosphate + ADP (R12897, EC 2.7.1.-). Catalysed by hydroxyethylthiazole kinase: KPR0928_17665.

## Modules complete in this genome
  Riboflavin biosynthesis, plants and bacteria, GTP => riboflavin/FMN/FAD (M00125)
